One subsystem of AGORA2 Escherichia coli O157 H7 str EC4115, a genome-scale metabolic model of Escherichia coli O157 H7 str EC4115, version 2.01: 29 reactions and 28 genes.

- 2 isobutyryl-CoA(4-) + O2 -> 2 2-Methylprop-2-enoyl-CoA + 2 H2O in the cytosol. acyl-CoA dehydrogenase (Isobutiryl-CoA) (EC 1.3.8.1), encoded by ECH74115_RS01850.
- (R)-2,3-Dihydroxy-3-methylbutanoate -> 3-methyl-2-oxobutanoate + H2O in the cytosol. dihydroxy-acid dehydratase (2,3-dihydroxy-3-methylbutanoate) (EC 4.2.1.9), encoded by 444450.8.5085.peg.
- 3-Carboxy-3-hydroxy-4-methylpentanoate + CoA + H+ <-> 3-methyl-2-oxobutanoate + Acetyl-CoA + H2O in the cytosol. 3-methyl-2-oxobutanoate synthase (EC 2.3.3.13, 4.1.3.12), encoded by 444450.8.220.peg.
- 2-Oxoglutarate + L-valine <-> 3-methyl-2-oxobutanoate + L-glutamate in the cytosol. Valine Transaminase (EC 2.6.1.42, 2.6.1.6), encoded by 444450.8.5084_18.peg.
- Pyruvate + L-valine <-> 3-methyl-2-oxobutanoate + L-alanine in the cytosol. Valine-pyruvate aminotransferase, reversible (EC 2.6.1.66), encoded by 444450.8.4839.peg.
- 2-Oxoglutarate + L-isoleucine <-> 3-methyl-2-oxopentanoate + L-glutamate in the cytosol. Isoleucine Transaminase (EC 2.6.1.42), encoded by 444450.8.5084_18.peg.
- 3-methyl-2-oxopentanoate + CoA + NAD+ -> 2-methylbutanoyl-CoA(4-) + CO2 + NADH in the cytosol. 2-oxoisovalerate dehydrogenase (acylating; 3-methyl-2-oxopentanoate) (EC 1.2.1.25), no gene assigned.
- 2 2-methylbutanoyl-CoA(4-) + O2 -> 2 2-methylcrotonoyl-CoA(4-) + 2 H2O in the cytosol. (S)-2-methylbutanoyl-CoA:oxygen 2,3-oxidoreductase (EC 1.3.8.1), encoded by ECH74115_RS01850.
- 2-Oxoglutarate + L-leucine <-> 4-methyl-2-oxopentanoate + L-glutamate in the cytosol. Leucine Transaminase (EC 2.6.1.42, 2.6.1.6, 2.6.1.67), encoded by 444450.8.5084_18.peg.
- 4-methyl-2-oxopentanoate + CoA + NAD+ <-> CO2 + Isovaleryl-CoA + NADH in the cytosol. 2-oxoisovalerate dehydrogenase (acylating; 4-methyl-2-oxopentaoate) (EC 1.2.1.25), no gene assigned.
- 3-hydroxy-2-methylpropanoate + NAD+ -> 2-methyl-3-oxopropanoate + H+ + NADH in the cytosol. 3 hydroxyisobutyrate dehydrogenase (EC 1.1.1.31), encoded by ECH74115_RS26275 or ECH74115_RS17515.
- D-erythro-3-Methylmalate + NAD+ -> 2-Oxobutanoate + CO2 + NADH in the cytosol. (2R,3S)-3-methylmalate:NAD+ oxidoreductase, encoded by 444450.8.219.peg.
- 2-Oxobutanoate + Hydroxy ethyl Thiamin diphosphate <-> (S)-2-Aceto-2-hydroxybutanoate + Thiamine diphosphate in the cytosol. (S)-2-Aceto-2-hydroxybutanoate pyruvate-lyase (carboxylating) (EC 2.2.1.6), encoded by 444450.8.223_6.peg or 444450.8.224_7.peg or 444450.8.4993_7.peg or 444450.8.4994_6.peg or 444450.8.5082_6.peg or 444450.8.5083_7.peg.
- (S)-2-Aceto-2-hydroxybutanoate <-> (R)-3-Hydroxy-3-methyl-2-oxopentanoate in the cytosol. (S)-2-Aceto-2-hydroxybutanoate isomerase (EC 1.1.1.86, 5.4.99.3), encoded by ECH74115_RS25895.
- (R)-2,3-Dihydroxy-3-methylpentanoate + NADP+ <-> (R)-3-Hydroxy-3-methyl-2-oxopentanoate + H+ + NADPH in the cytosol. (R)-2,3-Dihydroxy-3-methylpentanoate:NADP+ oxidoreductase (EC 1.1.1.86), encoded by ECH74115_RS25895.
- (S)-2-Aceto-2-hydroxybutanoate + H+ + NADPH <-> (R)-2,3-Dihydroxy-3-methylpentanoate + NADP+ in the cytosol. ketol-acid reductoisomerase (2-Acetolactate) (EC 1.1.1.86), encoded by 444450.8.5088.peg.
- (R)-2,3-Dihydroxy-3-methylpentanoate -> 3-methyl-2-oxopentanoate + H2O in the cytosol. Dihydroxy-acid dehydratase (2,3-dihydroxy-3-methylpentanoate) (EC 4.2.1.9), encoded by 444450.8.5085.peg.
- H+ + Pyruvate + Thiamine diphosphate -> CO2 + Hydroxy ethyl Thiamin diphosphate in the cytosol. pyruvatethiamin diphosphate acetaldehydetransferase (EC 2.2.1.6), encoded by ((ECH74115_RS25355 or ECH74115_RS00965 or ECH74115_RS25865) and (ECH74115_RS25870 or ECH74115_RS25350 or ECH74115_RS00970)) or ECH74115_RS01150.
- (S)-2-Acetolactate + Thiamine diphosphate <-> Hydroxy ethyl Thiamin diphosphate + Pyruvate in the cytosol. 2-Acetolactate pyruvate-lyase (carboxylating) (EC 2.2.1.6), encoded by 444450.8.223_6.peg or 444450.8.224_7.peg or 444450.8.4993_7.peg or 444450.8.4994_6.peg or 444450.8.5082_6.peg or 444450.8.5083_7.peg.
- S-Acetyldihydrolipoamide + Thiamine diphosphate -> Hydroxy ethyl Thiamin diphosphate + lipoamide in the cytosol. Lipoamide synthase (EC 1.2.4.1), encoded by ECH74115_RS01150.
- 3-Carboxy-2-hydroxy-4-methylpentanoate + NAD+ <-> 3-Carboxy-4-methyl-2-oxopentanoate + H+ + NADH in the cytosol. 3-isopropylmalate dehydrogenase (EC 1.1.1.85), encoded by 444450.8.219.peg.
- 3-Carboxy-4-methyl-2-oxopentanoate + H+ -> 4-methyl-2-oxopentanoate + CO2 in the cytosol. 2-Oxo-4-methyl-3-carboxypentanoate decarboxylation (EC 1.1.1.85), no gene assigned.
- 3-Carboxy-2-hydroxy-4-methylpentanoate <-> 2-Isopropylmaleate + H2O in the cytosol. 3-isopropylmalate dehydratase (EC 4.2.1.33), encoded by 444450.8.217_16.peg or 444450.8.218_15.peg.
- 2-Isopropylmaleate + H2O <-> 3-Carboxy-3-hydroxy-4-methylpentanoate in the cytosol. 2-isopropylmalate hydratase (EC 4.2.1.33), encoded by 444450.8.217_16.peg or 444450.8.218_15.peg.
- (R)-2,3-Dihydroxy-3-methylbutanoate + NADP+ <-> (S)-2-Acetolactate + H+ + NADPH in the cytosol. ketol-acid reductoisomerase (2,3-dihydroxy-3-methylbutanoate) (EC 1.1.1.86), encoded by 444450.8.5088.peg.
- (S)-2-Acetolactate <-> 2-Oxo-3-hydroxyisovalerate in the cytosol. (S)-2-Acetolactate isomerase (EC 5.4.99.3, 1.1.1.86), encoded by 444450.8.5088.peg.
- (R)-2,3-Dihydroxy-3-methylbutanoate + NADP+ <-> 2-Oxo-3-hydroxyisovalerate + H+ + NADPH in the cytosol. ketol-acid reductoisomerase (2,3-dihydroxy-3-methylbutanoate) (EC 1.1.1.86), encoded by 444450.8.5088.peg.
- 2-methylacetoacetyl-CoA(4-) + CoA -> Acetyl-CoA + Propanoyl-CoA in the cytosol. 2-Methylacetyl-CoA thiolase (EC 2.3.1.16), encoded by ECH74115_RS17520 or ECH74115_RS26270.
- H+ + (S)-methylmalonyl-CoA(5-) -> CO2 + Propanoyl-CoA in the cytosol. Methylmalonyl Coenzyme A Decarboxylase (EC 4.1.1.9), encoded by ECH74115_RS21015.

Genes: ECH74115_RS25895, 444450.8.220.peg, 444450.8.223_6.peg, 444450.8.224_7.peg, 444450.8.4993_7.peg, 444450.8.4994_6.peg, 444450.8.5082_6.peg, 444450.8.5083_7.peg, ECH74115_RS25355, ECH74115_RS00965, ECH74115_RS25865, ECH74115_RS25870, ECH74115_RS25350, ECH74115_RS00970, ECH74115_RS01150, ECH74115_RS01850, 444450.8.5088.peg, 444450.8.5085.peg, ECH74115_RS26275, ECH74115_RS17515, 444450.8.5084_18.peg, 444450.8.219.peg, 444450.8.217_16.peg, 444450.8.218_15.peg, ECH74115_RS17520, ECH74115_RS26270, ECH74115_RS21015, 444450.8.4839.peg

Subsystem: Valine, leucine, and isoleucine metabolism